Odoribacter_splanchnicus_1651_6_DSM_20712 (TobyL98/RP2_gutFBA): Folate metabolism
Organism: Odoribacter splanchnicus
28 reactions and 23 genes.

reaction | equation | compartment | EC | gene rule | PMID
4-amino-4-deoxychorismate synthase | chorismate + L-glutamine -> L-glutamate(1-) + 4-amino-4-deoxychorismate | cytosol | 2.6.1.85 | 709991.5.peg.596 or (709991.5.peg.597 or 709991.5.peg.858) or (709991.5.peg.597 or 709991.5.peg.858) | -
4-aminobenzoate synthase | 4-amino-4-deoxychorismate -> proton + pyruvate + 4-Aminobenzoate | cytosol | 4.1.3.38 | 709991.5.peg.595 | -
dihydropteroate synthase | 4-Aminobenzoate + 2-Amino-4-hydroxy-6-hydroxymethyl-7,8-dihydropteridine -> Water + Dihydropteroate | cytosol | - | 709991.5.peg.1173 | -
dihydrofolate synthase | L-glutamate(1-) + ATP + Dihydropteroate -> proton + hydrogenphosphate + ADP + 7,8-Dihydrofolate | cytosol | 6.3.2.12, 6.3.2.17 | 709991.5.peg.408 and 709991.5.peg.408 | -
dihydrofolate reductase | Nicotinamide adenine dinucleotide phosphate + 7,8-Dihydrofolate <-> Nicotinamide adenine dinucleotide phosphate - reduced + Folate | cytosol | - | 709991.5.peg.3786 | -
dihydrofolate reductase | proton + Nicotinamide adenine dinucleotide phosphate - reduced + 7,8-Dihydrofolate <-> Nicotinamide adenine dinucleotide phosphate + 5,6,7,8-Tetrahydrofolate | cytosol | 1.5.1.3 | 709991.5.peg.3786 | -
folylpolyglutamate synthetase | 4 L-glutamate(1-) + ATP + 5,6,7,8-Tetrahydrofolate -> proton + 3 Water + hydrogenphosphate + ADP + pentaglutamyl folate (THF) | cytosol | - | 709991.5.peg.399 | -
TetrahydrofolateL-glutamate gamma-ligase (ADP-forming) | L-glutamate(1-) + ATP + 5,6,7,8-Tetrahydrofolate -> proton + hydrogenphosphate + ADP + Tetrahydrofolyl-[Glu](2) | cytosol | 6.3.2.17 | 709991.5.peg.408 and 709991.5.peg.408 | -
Formate-tetrahydrofolate ligase | ATP + 5,6,7,8-Tetrahydrofolate + Formate -> hydrogenphosphate + ADP + 10-Formyltetrahydrofolate | cytosol | - | 709991.5.peg.779 | -
folylpolyglutamate synthetase (10fthf) | 4 L-glutamate(1-) + ATP + 10-Formyltetrahydrofolate -> proton + 3 Water + hydrogenphosphate + ADP + 10-formyltetrahydrofolate-[Glu](5) | cytosol | - | 709991.5.peg.408 and 709991.5.peg.408 | -
methenyltetrahydrofolate cyclohydrolase | Water + 5,10-Methenyltetrahydrofolate <-> proton + 10-Formyltetrahydrofolate | cytosol | 1.5.1.15, 3.5.4.9 | (709991.5.peg.3624 and 709991.5.peg.3624) or 709991.5.peg.779 | -
Glutamate formiminotransferase (EC 2.1.2.5) @ Glutamate formyltransferase | L-glutamate(1-) + 5-Formiminotetrahydrofolate <-> proton + 5,6,7,8-Tetrahydrofolate + N-Formimidoyl-L-glutamate | cytosol | - | 709991.5.peg.755 | -
dihydropteroate synthase | 4-Aminobenzoate + 6-hydroxymethyl-dihydropterin pyrophosphate -> Diphosphate + Dihydropteroate | cytosol | 2.5.1.15 | 709991.5.peg.1143 | -
dihydropteroate synthase | 4-Aminobenzoate + 2-Amino-4-hydroxy-6-hydroxymethyl-7,8-dihydropteridine diphosphate -> Diphosphate + Dihydropteroate | cytosol | 2.5.1.15 | 709991.5.peg.1173 | -
alkaline phosphatase (Dihydroneopterin) | 3 Water + 7,8-dihydroneopterin 3'-triphosphate(4-) -> 2 proton + 3 hydrogenphosphate + Dihydroneopterin | cytosol | 3.1.3.1 | 709991.5.peg.204 or 709991.5.peg.1757 or 709991.5.peg.2723 | -
dihydroneopterin aldolase | Dihydroneopterin -> glycolaldehyde + 2-Amino-4-hydroxy-6-hydroxymethyl-7,8-dihydropteridine | cytosol | - | 709991.5.peg.3136 | -
2-amino-4-hydroxy-6-hydroxymethyldihydropteridine diphosphokinase | ATP + 2-Amino-4-hydroxy-6-hydroxymethyl-7,8-dihydropteridine -> proton + AMP + 2-Amino-4-hydroxy-6-hydroxymethyl-7,8-dihydropteridine diphosphate | cytosol | - | 709991.5.peg.3309 | -
dihydroneopterin aldolase | Dihydroneopterin -> glycolaldehyde + 6-hydroxymethyl dihydropterin | cytosol | - | 709991.5.peg.3069 | -
6-hydroxymethyl-dihydropterin pyrophosphokinase | ATP + 6-hydroxymethyl dihydropterin -> proton + AMP + 6-hydroxymethyl-dihydropterin pyrophosphate | cytosol | 2.7.6.3 | 709991.5.peg.3236 | -
Meso-diaminopimelate D-dehydrogenase | Nicotinamide adenine dinucleotide phosphate + Water + meso-2,6-Diaminoheptanedioate <-> proton + Nicotinamide adenine dinucleotide phosphate - reduced + Ammonium + L-2-Amino-6-oxopimelate | cytosol | - | 709991.5.peg.1636 | -
5-formethyltetrahydrofolate cyclo-ligase | ATP + 5-formyltetrahydrofolate(2-) -> hydrogenphosphate + ADP + 5,10-Methenyltetrahydrofolate | cytosol | 6.3.3.2 | 709991.5.peg.2262 | -
methylenetetrahydrofolate dehydrogenase (NADP) | Nicotinamide adenine dinucleotide phosphate + 5,10-Methylenetetrahydrofolate <-> Nicotinamide adenine dinucleotide phosphate - reduced + 5,10-Methenyltetrahydrofolate | cytosol | 1.5.1.5 | 709991.5.peg.3624 and 709991.5.peg.3624 | -
methylenetetrahydrofolate reductase NADPH2 | Nicotinamide adenine dinucleotide phosphate + 5-Methyltetrahydrofolate <-> 2 proton + Nicotinamide adenine dinucleotide phosphate - reduced + 5,10-Methylenetetrahydrofolate | cytosol | - | 709991.5.peg.3649 | -
5-methyltetrahydrofolate:NAD+ oxidoreductase One carbon pool by folate / Methane metabolism EC:1.5.1.20 | Nicotinamide adenine dinucleotide + 5-Methyltetrahydrofolate <-> 2 proton + Nicotinamide adenine dinucleotide - reduced + 5,10-Methylenetetrahydrofolate | cytosol | - | 709991.5.peg.3649 | -
GTP 7,8-8,9-dihydrolase Folate biosynthesis EC:3.5.4.16 | Water + GTP -> Formamidopyrimidine nucleoside triphosphate | cytosol | 3.5.4.16 | 709991.5.peg.3751 | -
Formamidopyrimidine nucleoside triphosphate 7,8-8,9-dihydrolase Folate biosynthesis EC:3.5.4.16 | Water + Formamidopyrimidine nucleoside triphosphate -> proton + Formate + 2,5-Diaminopyrimidine nucleoside triphosphate | cytosol | 3.5.4.16 | 709991.5.peg.3751 | -
GTP 7,8-8,9-dihydrolase Folate biosynthesis EC:3.5.4.16 | 2,5-Diaminopyrimidine nucleoside triphosphate -> 2,5-Diamino-6-(5-triphosphoryl-3,4-trihydroxy-2-oxopentyl)- amino-4-oxopyrimidine | cytosol | 3.5.4.16 | 709991.5.peg.3751 | -
2-Amino-4-hydroxy-6-(erythro-1,2,3-trihydroxypropyl) dihydropteridine triphosphate 7,8-8,9-dihydrolase Folate biosynthesis EC:3.5.4.16 | Water + 7,8-dihydroneopterin 3'-triphosphate(4-) -> 2,5-Diamino-6-(5-triphosphoryl-3,4-trihydroxy-2-oxopentyl)- amino-4-oxopyrimidine | cytosol | 3.5.4.16 | 709991.5.peg.3751 | -